Exchange and demand reactions in Legionella lansingensis
Subsystem of 45067.5 (emmamglass/ProbioticsAndWomensHealth), a genome-scale metabolic model of Legionella lansingensis. It holds 45 reactions.

Boundary reactions, extracellular, both ways: Oxaloacetate; Ca2+; Riboflavin; Mn2+; Cl-; L-Histidine; Mg; Deoxycytidine; Pyridoxol; L-Methionine; L-Tyrosine; Folate; L-Tryptophan; PAN; Fe2+; L-Valine; L-Leucine; Co2+; Phosphate; L-Phenylalanine; Na+; Adenosine; K+; BIOT; Thiamin; Citrate; Citrulline; L-Serine; H+; H2O; D-glucose-6-phosphate; L-Alanine; L-Arginine; L-Asparagine; L-Aspartate; L-Cysteine; L-Glutamine; L-Glutamate; Glycine; L-Isoleucine; L-Lysine; L-Proline; L-Threonine; D-Glucose.
Boundary reactions, cytosol, leaves the system: Biomass.